One subsystem of Serinicoccus-marinus (paromita98/RECONSTRUCTION-OF-GENOME-SCALE-METABOLIC-MODEL), a genome-scale metabolic model of Serinicoccus marinus: 5 reactions and 1 gene.

reaction | equation | compartment | EC | gene rule | PMID
L-tryptophan:oxygen 2,3-oxidoreductase (decyclizing) | O2 + L-Tryptophan -> N-Formylkynurenine | cytosol | 1.13.11.11, 1.13.11.52 | NZ_CP043808_1_891468_892265 | -
5-hydroxy-L-tryptophan:oxygen 2,3-dioxygenase (indole-decyclizing) | O2 + 5-Hydroxy-L-tryptophan -> 5-Hydroxy-N-formylkynurenine | cytosol | 1.13.11.11, 1.13.11.52 | NZ_CP043808_1_891468_892265 | -
5-hydroxytryptamine:oxygen 2,3-dioxygenase (indole-decyclizing) | O2 + Serotonin -> Formyl-5-hydroxykynurenamine | cytosol | 1.13.11.11, 1.13.11.52 | NZ_CP043808_1_891468_892265 | -
melatonin:oxygen 2,3-dioxygenase (indole-decyclizing) | O2 + Melatonin -> Formyl-N-acetyl-5-methoxykynurenamine | cytosol | 1.13.11.11, 1.13.11.52 | NZ_CP043808_1_891468_892265 | -
D-tryptophan:oxygen 2,3-oxidoreductase (decyclizing) | O2 + D-Tryptophan -> N-Formyl-D-kynurenine | cytosol | 1.13.11.11, 1.13.11.52 | NZ_CP043808_1_891468_892265 | -

Subsystem: L-tryptophan degradation to 2-amino-3-carboxymuconate semialdehyde